One subsystem of blankName (saracardoso/Metabolic_Models), a genome-scale metabolic model of Homo sapiens: 104 reactions and 138 genes.

- ADP + H2O -> AMP + H+ + Pi in the cytosol. MAR03998 (EC 3.6.1.5, 3.6.1.6), encoded by ENTPD2 or ENTPD1 or ENTPD3 or CANT1 or ENTPD5 or ENTPD8 or ENTPD4 or ENTPD6. PMID 11278936. Rhea 61437, 61436; KEGG R00122; MetaNetX MNXR96129. Closed in the default model.
- ATP -> cAMP + PPi in the cytosol. MAR04000 (EC 4.6.1.1, 4.6.1.2), encoded by (GUCY1B1 and GUCY1A1) or GUCY2C or ADCY2 or GUCY2F or ADCY7 or ADCY4 or GUCY2D or ADCY3 or ADCY10 or GUCY1A2 or ADCY8 or NPR2 or ADCY9 or ADCY1 or NPR1 or ADCY5 or ADCY6. PMID 10966920, 15659711. KEGG R00089; MetaNetX MNXR95444.
- cAMP + H2O -> AMP + H+ in the cytosol. MAR04014 (EC 3.1.4.17), encoded by PDE4A or PDE8A or PDE6C or PDE4C or PDE10A or PDE8B or PDE4D or PDE1A or PDE1B or PDE11A or PDE6A or PDE6B or IL18BP or PDE5A or PDE6H or PDE3B or PDE1C or PDE6D or PDE9A or PDE7B or PDE3A or PDE4B or PDE6G or PDE2A or PDE7A. PMID 10441464, 11368177, 14604994, 17324123, 3007144. KEGG R00191; MetaNetX MNXR95886. Closed in the default model.
- 2 ADP -> AMP + ATP in the cytosol. MAR04002 (EC 2.7.4.3), encoded by AK2 or AK6 or AK1 or AK7 or AK3 or AK5 or AK9 or AK4 or AK8 or TAF9. PMID 16798851, 1969292, 211388, 6182143, 6244157. Rhea 12976, 12973; KEGG R00127; MetaNetX MNXR95450. Closed in the default model.
- 2 ADP -> AMP + ATP in the mitochondria. MAR04004 (EC 2.7.4.3), encoded by AK2 or AK6 or AK1 or AK7 or AK3 or AK5 or AK9 or AK4 or AK8 or TAF9. PMID 16798851, 1969292, 211388, 6182143, 6244157. Rhea 12976, 12973; KEGG R00127; MetaNetX MNXR95450. Closed in the default model.
- AMP + H2O -> adenosine + Pi in the cytosol. MAR04010 (EC 3.1.3.5), encoded by ACP3 or NT5C2 or NT5C1A or NT5C3A or NT5C or NT5E or NT5C3B or RBAK or NT5C1B or NT5M or NT5C1B-RDH14. PMID 1550832. Rhea 29376, 29375; KEGG R00183; MetaNetX MNXR102037. Closed in the default model.
- adenosine + ATP -> ADP + AMP + H+ in the cytosol. MAR04012 (EC 2.7.1.20, 2.7.1.74), encoded by ADK or DCK. PMID 132087, 3030413, 6315069. Rhea 20825, 20824; KEGG R00185; MetaNetX MNXR95456. Closed in the default model.
- adenosine + H2O -> inosine + NH3 in the cytosol. MAR04481 (EC 3.5.4.4), encoded by ADA2 or ADA. PMID 15016824. KEGG R01560; MetaNetX MNXR95432.
- inosine + Pi <-> hypoxanthine + ribose-1-phosphate in the cytosol. MAR04574 (EC 2.4.2.1), encoded by PNP. PMID 2301, 37803. KEGG R01863; MetaNetX MNXR103347.
- IMP + PPi <-> hypoxanthine + PRPP in the cytosol. MAR04418 (EC 2.4.2.8), encoded by HPRT1. PMID 16861950. KEGG R01132; MetaNetX MNXR100752.
- H2O + hypoxanthine + NAD+ -> H+ + NADH + xanthine in the cytosol. MAR04519 (EC 1.17.1.4), encoded by XDH. PMID 2713424, 8248161. Rhea 24671, 24670; KEGG R01768; MetaNetX MNXR100747. Closed in the default model.
- H2O + NAD+ + xanthine -> H+ + NADH + urate in the cytosol. MAR04646 (EC 1.17.1.4), encoded by XDH. PMID 11246119, 12632927. Rhea 16670, 16669; KEGG R02103; MetaNetX MNXR105225.
- H2O2 + urate -> alloxan + 2 H+ + urea in the cytosol. MAR06602 (EC 1.11.1.7), encoded by PRDX6 or EPX or PXDN or PXDNL or LPO. PMID 10600166. MetaNetX MNXR103755. Closed in the default model.
- H2O + O2 + urate <-> 5-hydroxyisourate + H2O2 in the cytosol. MAR06611 (EC 1.7.3.3), no gene assigned. Rhea 21371, 21368; KEGG R02106; MetaNetX MNXR105144.
- 5-hydroxyisourate + H2O -> allantoin + CO2 in the cytosol. MAR06610, no gene assigned. PMID 8248161, 11342423.
- urate -> H+ + urate radical in the cytosol. RE2591C (EC 2.5.1.18), no gene assigned. PMID 8325534. Closed in the default model.
- H2O + urate radical -> hydroxide + urate in the cytosol. MAR06605, no gene assigned. PMID 8325534. Closed in the default model.
- ascorbate + urate radical -> monodehydroascorbate + urate in the cytosol. MAR06606, no gene assigned. PMID 8325534. Closed in the default model.
- H2O + urate radical -> hydroxyl radical + urate in the cytosol. MAR06607, no gene assigned. Closed in the default model.
- H2O + O2 + xanthine -> H2O2 + urate in the cytosol. MAR04649 (EC 1.17.3.2), encoded by XDH. PMID 16087479, 1643670, 16756494, 18600557, 8343533. Rhea 21133, 21132; KEGG R02107; MetaNetX MNXR105228. Closed in the default model.
- Pi + xanthosine <-> ribose-1-phosphate + xanthine in the cytosol. MAR04663 (EC 2.4.2.1), encoded by PNP. PMID 2301, 37803. KEGG R02297; MetaNetX MNXR103349.
- guanosine + Pi <-> guanine + ribose-1-phosphate in the cytosol. MAR04651 (EC 2.4.2.15, 2.4.2.1), encoded by PNP. PMID 2301, 37803. KEGG R02147; MetaNetX MNXR103345.
- GMP + PPi <-> guanine + PRPP in the cytosol. MAR04452 (EC 2.4.2.8), encoded by HPRT1. PMID 15178494, 17081813, 7402756. KEGG R01229; MetaNetX MNXR100409.
- guanine + H2O -> NH3 + xanthine in the cytosol. MAR04518 (EC 3.5.4.3), encoded by GDA. PMID 10348987, 14342518, 16742482, 4821397, 4822729, 950009. KEGG R01676; MetaNetX MNXR100464. Closed in the default model.
- PRPP + xanthine -> PPi + xanthosine-5-phosphate in the cytosol. MAR04664 (EC 2.4.2.22), encoded by HPRT1. KEGG R02142.
- ATP + glutamine + H2O + xanthosine-5-phosphate -> AMP + glutamate + GMP + 2 H+ + PPi in the cytosol. MAR04046 (EC 6.3.5.2), encoded by GMPS. PMID 3436958, 6260205, 8089153. Rhea 11681, 11680; KEGG R01231; MetaNetX MNXR100384. Closed in the default model.
- ADP + GDP <-> ATP + GMP in the cytosol. MAR04020 (EC 2.7.4.8), encoded by GUK1. PMID 8663313. Rhea 20783, 20780; KEGG R00332; MetaNetX MNXR100144.
- GMP + H+ + NADPH -> IMP + NADP+ + NH3 in the cytosol. MAR04419 (EC 1.7.1.7), encoded by GMPR2 or GMPR. PMID 12009299, 12669231. KEGG R01134; MetaNetX MNXR100382. Closed in the default model.
- H2O + IMP + NAD+ -> H+ + NADH + xanthosine-5-phosphate in the cytosol. MAR04040 (EC 1.1.1.205), encoded by IMPDH1 or IMPDH2. PMID 4371273. KEGG R01130; MetaNetX MNXR100830.
- ATP + NH3 + xanthosine-5-phosphate -> AMP + GMP + H+ + PPi in the cytosol. MAR04453 (EC 6.3.4.1), encoded by GMPS. PMID 6260205, 6698284, 7559506, 7706277, 8089153. KEGG R01230; MetaNetX MNXR100383. Closed in the default model.
- GMP + H2O -> guanosine + Pi in the cytosol. MAR04449 (EC 3.1.3.5), encoded by ACP3 or NT5C2 or NT5C1A or NT5C3A or NT5C or NT5E or NT5C3B or RBAK or NT5C1B or NT5M or NT5C1B-RDH14. PMID 10899995. Rhea 27715, 27714; KEGG R01227; MetaNetX MNXR100381. Closed in the default model.
- H2O + xanthosine-5-phosphate -> Pi + xanthosine in the cytosol. MAR04705 (EC 3.1.3.5), encoded by ACP3 or NT5C2 or NT5C1A or NT5C3A or NT5C or NT5E or NT5C3B or RBAK or NT5C1B or NT5M or NT5C1B-RDH14. PMID 11690631, 17405878, 6284244, 7999131. KEGG R02719; MetaNetX MNXR102029.
- aspartate + GTP + IMP -> adenylosuccinate + GDP + 2 H+ + Pi in the cytosol. MAR04042 (EC 6.3.4.4), encoded by ADSS2 or ADSS1. PMID 1592113. KEGG R01135; MetaNetX MNXR95495.
- AMP + fumarate <-> adenylosuccinate in the cytosol. MAR04412 (EC 4.3.2.2), encoded by TNRC6B or ADSL. PMID 1872474. KEGG R01083; MetaNetX MNXR95493.
- H2O + IMP -> inosine + Pi in the cytosol. MAR04417 (EC 3.1.3.5), encoded by ACP3 or NT5C2 or NT5C1A or NT5C3A or NT5C or NT5E or NT5C3B or RBAK or NT5C1B or NT5M or NT5C1B-RDH14. PMID 11690631, 7999131. Rhea 27719, 27718; KEGG R01126; MetaNetX MNXR102030. Closed in the default model.
- ATP + inosine -> ADP + H+ + IMP in the cytosol. Insosine Kinase, no gene assigned. Rhea 21141, 21140; MetaNetX MNXR100845. Closed in the default model.
- 2-deoxy-D-ribose-1-phosphate + guanine <-> deoxyguanosine + Pi in the cytosol. MAR04603 (EC 2.4.2.1, 2.4.2.4), encoded by TYMP or PNP. PMID 2301, 37803. KEGG R01969; MetaNetX MNXR103346.
- ATP + deoxyguanosine -> ADP + dGMP + H+ in the cytosol. MAR04600 (EC 2.7.1.113), encoded by DGUOK. PMID 15748706. KEGG R01967; MetaNetX MNXR97323.
- dGMP + H2O -> deoxyguanosine + Pi in the cytosol. MAR04602 (EC 3.1.3.5), encoded by ACP3 or NT5C2 or NT5C1A or NT5C3A or NT5C or NT5E or NT5C3B or RBAK or NT5C1B or NT5M or NT5C1B-RDH14. PMID 11690631, 17405878, 6284244, 7999131. KEGG R01968; MetaNetX MNXR102038. Closed in the default model.
- ADP + dGDP <-> ATP + dGMP in the cytosol. MAR05353 (EC 2.7.4.8), encoded by GUK1. PMID 164875, 211390, 3024975, 4307347, 5552394. Rhea 12700, 12697; KEGG R02090; MetaNetX MNXR97320.
- AMP + PPi <-> adenine + PRPP in the cytosol. MAR04085 (EC 2.4.2.7), encoded by APRT. PMID 6778226, 692402. Rhea 16612, 16609; KEGG R00190; MetaNetX MNXR95482.
- 2-deoxy-D-ribose-1-phosphate + adenine <-> deoxyadenosine + Pi in the cytosol. MAR04695 (EC 2.4.2.1, 2.4.2.4), encoded by TYMP or PNP. PMID 2301, 37803. KEGG R02557; MetaNetX MNXR103344.
- deoxyadenosine + H2O -> deoxyinosine + NH3 in the cytosol. MAR04694 (EC 3.5.4.4), encoded by ADA2 or ADA. PMID 12381379, 4625871, 9388. KEGG R02556; MetaNetX MNXR97076. Closed in the default model.
- 2-deoxy-D-ribose-1-phosphate + hypoxanthine <-> deoxyinosine + Pi in the cytosol. MAR04709 (EC 2.4.2.1, 2.4.2.4), encoded by TYMP or PNP. PMID 2301, 37803. KEGG R02748; MetaNetX MNXR103348.
- adenine + H2O -> hypoxanthine + NH3 in the cytosol. MAR09797, no gene assigned. KEGG R01244. Closed in the default model.
- H2O + hypoxanthine + O2 -> H2O2 + xanthine in the cytosol. MAR04520 (EC 1.17.3.2), encoded by XDH. PMID 11993848, 1643670, 3010873, 8343533. KEGG R01769; MetaNetX MNXR105229. Closed in the default model.
- glutamine + H2O + PRPP -> 5-phosphoribosylamine + glutamate + PPi in the cytosol. MAR04406 (EC 2.4.2.14), encoded by PPAT. PMID 447621, 8380692. Rhea 14907, 14905; KEGG R01072; MetaNetX MNXR100287.
- 5-phosphoribosylamine + ATP + glycine -> ADP + GAR + H+ + Pi in the cytosol. MAR04799 (EC 6.3.4.13), encoded by GART. PMID 8299947. KEGG R04144; MetaNetX MNXR103139.
- adenosine + GTP -> AMP + GDP + H+ in the cytosol. Adenosine Kinase, no gene assigned. PMID 16816105, 17403938. Rhea 52533, 52532; MetaNetX MNXR95457. Closed in the default model.
- adenosine + dGTP -> AMP + dGDP + H+ in the cytosol. Adenosine Kinase, no gene assigned. PMID 16816105, 17403938. Rhea 52537, 52536; MetaNetX MNXR95458. Closed in the default model.
- dGDP + H+ + PEP -> dGTP + pyruvate in the cytosol. MAR04573 (EC 2.7.1.40), encoded by PKM or PKLR. PMID 1009117, 7154942. Rhea 30793, 30791; KEGG R01858; MetaNetX MNXR95613. Closed in the default model.
- ADP + dGTP -> ATP + dGDP in the cytosol. MAR04570 (EC 2.7.4.6), encoded by NME1-NME2 or NME3 or NME4 or NME5 or NME7 or NME6 or NME1 or NME2. PMID 11768308, 2546816, 2832402. Rhea 27693, 27690; KEGG R01857; MetaNetX MNXR96118. Closed in the default model.
- AMP + H2O -> adenosine + Pi in the extracellular. MAR04081 (EC 3.1.3.5), encoded by ACP3 or NT5C2 or NT5C1A or NT5C3A or NT5C or NT5E or NT5C3B or RBAK or NT5C1B or NT5M or NT5C1B-RDH14. PMID 1550832. Rhea 29376, 29375; KEGG R00183; MetaNetX MNXR102037. Closed in the default model.
- adenosine + H2O -> inosine + NH3 in the extracellular. MAR04482 (EC 3.5.4.4), encoded by ADA2 or ADA. PMID 15016824. KEGG R01560; MetaNetX MNXR95432.
- AMP + H2O -> adenosine + Pi in the mitochondria. MAR04082 (EC 3.1.3.5), encoded by ACP3 or NT5C2 or NT5C1A or NT5C3A or NT5C or NT5E or NT5C3B or RBAK or NT5C1B or NT5M or NT5C1B-RDH14. PMID 1550832. Rhea 29376, 29375; KEGG R00183; MetaNetX MNXR102037. Closed in the default model.
- GTP -> cGMP + PPi in the cytosol. MAR04022 (EC 4.6.1.1, 4.6.1.2), encoded by (GUCY1B1 and GUCY1A1) or GUCY2C or ADCY2 or GUCY2F or ADCY7 or ADCY4 or GUCY2D or ADCY3 or ADCY10 or GUCY1A2 or ADCY8 or NPR2 or ADCY9 or ADCY1 or NPR1 or ADCY5 or ADCY6. PMID 11952099. KEGG R00434; MetaNetX MNXR100463.
- cGMP + H2O -> GMP + H+ in the cytosol. MAR04048 (EC 3.1.4.17, 3.1.4.35), encoded by PDE4A or PDE8A or PDE6C or PDE4C or PDE10A or PDE8B or PDE4D or PDE1A or PDE1B or PDE11A or PDE6A or PDE6B or IL18BP or PDE5A or PDE6H or PDE3B or PDE1C or PDE6D or PDE9A or PDE7B or PDE3A or PDE4B or PDE6G or PDE2A or PDE7A. PMID 14604994. KEGG R01234; MetaNetX MNXR100078. Closed in the default model.
- AMP + H2O -> IMP + NH3 in the cytosol. MAR04080 (EC 3.5.4.17, 3.5.4.6), encoded by AMPD2 or AMPD1 or AMPD3. PMID 12482028, 7034783. KEGG R00181; MetaNetX MNXR95824. Closed in the default model.
- AMP + PPi <-> adenine + PRPP in the extracellular. MAR04086 (EC 2.4.2.7), encoded by APRT. PMID 6778226, 692402. Rhea 16612, 16609; KEGG R00190; MetaNetX MNXR95482.
- GDP + H2O -> GMP + H+ + Pi in the extracellular. MAR04134 (EC 3.6.1.5, 3.6.1.6, 3.6.1.42), encoded by ENTPD2 or ENTPD1 or ENTPD3 or CANT1 or ENTPD5 or ENTPD8 or ENTPD4 or ENTPD6. PMID 8529670. Rhea 22157, 22156; KEGG R00328; MetaNetX MNXR101928.
- GMP + H2O -> guanosine + Pi in the extracellular. MAR04450 (EC 3.1.3.5), encoded by ACP3 or NT5C2 or NT5C1A or NT5C3A or NT5C or NT5E or NT5C3B or RBAK or NT5C1B or NT5M or NT5C1B-RDH14. PMID 10899995. Rhea 27715, 27714; KEGG R01227; MetaNetX MNXR100381.
- ADP + GDP <-> ATP + GMP in the mitochondria. MAR04135 (EC 2.7.4.8), encoded by GUK1. PMID 8663313. Rhea 20783, 20780; KEGG R00332; MetaNetX MNXR100144.
- ADP + GMP + H+ -> ATP + guanosine in the mitochondria. MAR04451 (EC 2.7.1.73), no gene assigned. Rhea 27712, 27710; KEGG R01228; MetaNetX MNXR100432.
- GTP + H2O -> GMP + H+ + PPi in the cytosol. MAR04168 (EC 3.6.1.19, 3.6.1.8), encoded by ITPA. PMID 11278832, 4310599. Rhea 29392, 29391; KEGG R00426; MetaNetX MNXR102052.
- GDP + H+ + PEP -> GTP + pyruvate in the cytosol. MAR04171 (EC 2.7.1.40), encoded by PKM or PKLR. PMID 1009117, 7154942. Rhea 30297, 30295; KEGG R00430; MetaNetX MNXR100460.
- H2O + ITP -> H+ + IDP + Pi in the extracellular. MAR04290 (EC 3.6.1.5), encoded by ENTPD1 or ENTPD3 or ENTPD8. PMID 15652174, 16752921, 17095758. Rhea 28331, 28330; KEGG R00719; MetaNetX MNXR100892. Closed in the default model.
- glucose + ITP -> glucose-6-phosphate + H+ + IDP in the cytosol. MAR04486 (EC 2.7.1.1), encoded by HKDC1 or HK1 or HK2 or HK3. PMID 16906315, 7061426, 7150652, 8717435. KEGG R00725; MetaNetX MNXR105324. Closed in the default model.
- fructose + ITP -> fructose-6-phosphate + H+ + IDP in the cytosol. MAR04488 (EC 2.7.1.1), encoded by HKDC1 or HK1 or HK2 or HK3. PMID 16906315, 7061426, 7150652, 8717435. KEGG R00876; MetaNetX MNXR105326. Closed in the default model.
- ITP + mannose -> H+ + IDP + mannose-6-phosphate in the cytosol. MAR04492 (EC 2.7.1.1), encoded by HKDC1 or HK1 or HK2 or HK3. PMID 16906315, 7061426, 7150652, 8717435. KEGG R01327; MetaNetX MNXR105328. Closed in the default model.
- glucosamine + ITP -> glucosamine-6-phosphate + H+ + IDP in the cytosol. MAR04495 (EC 2.7.1.1), encoded by HKDC1 or HK1 or HK2 or HK3. PMID 16906315, 7061426, 7150652, 8717435. KEGG R01964; MetaNetX MNXR105330. Closed in the default model.
- ATP + thioredoxin -> dATP + H2O + oxidized thioredoxin in the cytosol. MAR04611 (EC 1.17.4.1), encoded by (RRM2B and TXN2 and RRM1 and RRM2) or (RRM2B and TXN and RRM1 and RRM2). PMID 6121703, 8074691. KEGG R02014; MetaNetX MNXR104060, MNXR104070.
- dATP + glucose -> dADP + glucose-6-phosphate + H+ in the cytosol. MAR04487 (EC 2.7.1.1), encoded by HKDC1 or HK1 or HK2 or HK3. PMID 16906315, 7061426, 7150652, 8717435. KEGG R01139; MetaNetX MNXR105325. Closed in the default model.
- dADP + H+ + PEP -> dATP + pyruvate in the cytosol. MAR04421 (EC 2.7.1.40), encoded by PKM or PKLR. PMID 1009117, 7154942. Rhea 30729, 30727; KEGG R01138; MetaNetX MNXR97145. Closed in the default model.
- dATP + fructose -> dADP + fructose-6-phosphate + H+ in the cytosol. MAR04489 (EC 2.7.1.1), encoded by HKDC1 or HK1 or HK2 or HK3. PMID 16906315, 7061426, 7150652, 8717435. KEGG R01140; MetaNetX MNXR105327. Closed in the default model.
- ADP + dADP -> ATP + dAMP in the cytosol. MAR04480 (EC 2.7.4.11, 2.7.4.3), encoded by AK2 or ACADVL or AK6 or ACOX3 or AK1 or ACADM or AK7 or AK3 or ACAD8 or AK5 or AK9 or AK4 or AK8 or ACAD9. PMID 11768308. Rhea 23103, 23100; KEGG R01547; MetaNetX MNXR96117. Closed in the default model.
- dAMP + H2O -> deoxyadenosine + Pi in the cytosol. MAR04632 (EC 3.1.3.5), encoded by ACP3 or NT5C2 or NT5C1A or NT5C3A or NT5C or NT5E or NT5C3B or RBAK or NT5C1B or NT5M or NT5C1B-RDH14. PMID 11690631, 17405878, 6284244, 7999131. KEGG R02088; MetaNetX MNXR102036. Closed in the default model.
- dATP + mannose -> dADP + H+ + mannose-6-phosphate in the cytosol. MAR04493 (EC 2.7.1.1), encoded by HKDC1 or HK1 or HK2 or HK3. PMID 16906315, 7061426, 7150652, 8717435. KEGG R01330; MetaNetX MNXR105329. Closed in the default model.
- dATP + glucosamine -> dADP + glucosamine-6-phosphate + H+ in the cytosol. MAR04496 (EC 2.7.1.1), encoded by HKDC1 or HK1 or HK2 or HK3. PMID 16906315, 7061426, 7150652, 8717435. KEGG R01965; MetaNetX MNXR105331.
- ADP + dATP -> ATP + dADP in the cytosol. MAR04044 (EC 2.7.4.6), encoded by NME1-NME2 or NME3 or NME4 or NME5 or NME7 or NME6 or NME1 or NME2. PMID 11768308. Rhea 27677, 27674; KEGG R01137; MetaNetX MNXR101940. Closed in the default model.
- ADP + thioredoxin -> dADP + H2O + oxidized thioredoxin in the cytosol. MAR04612 (EC 1.17.4.1), encoded by (RRM2B and TXN2 and RRM1 and RRM2) or (RRM2B and TXN and RRM1 and RRM2). PMID 6121703, 8074691. KEGG R02017; MetaNetX MNXR104060. Closed in the default model.
- GTP + thioredoxin -> dGTP + H2O + oxidized thioredoxin in the cytosol. MAR04614 (EC 1.17.4.1), encoded by (RRM2B and TXN2 and RRM1 and RRM2) or (RRM2B and TXN and RRM1 and RRM2). PMID 6121703, 8074691. KEGG R02020; MetaNetX MNXR104060, MNXR104073. Closed in the default model.
- GDP + thioredoxin -> dGDP + H2O + oxidized thioredoxin in the cytosol. MAR04615 (EC 1.17.4.1), encoded by (RRM2B and TXN2 and RRM1 and RRM2) or (RRM2B and TXN and RRM1 and RRM2). PMID 6121703, 8074691. KEGG R02019; MetaNetX MNXR104060, MNXR104062. Closed in the default model.
- CTP + thioredoxin -> dCTP + H2O + oxidized thioredoxin in the cytosol. MAR04617 (EC 1.17.4.1), encoded by (RRM2B and TXN2 and RRM1 and RRM2) or (RRM2B and TXN and RRM1 and RRM2). PMID 6121703, 8074691. KEGG R02022; MetaNetX MNXR104060, MNXR104076. Closed in the default model.
- thioredoxin + UTP -> dUTP + H2O + oxidized thioredoxin in the cytosol. MAR04618 (EC 1.17.4.1), encoded by (RRM2B and TXN2 and RRM1 and RRM2) or (RRM2B and TXN and RRM1 and RRM2). PMID 6121703, 8074691. KEGG R02023; MetaNetX MNXR104060, MNXR104079. Closed in the default model.
- CDP + thioredoxin -> dCDP + H2O + oxidized thioredoxin in the cytosol. MAR04619 (EC 1.17.4.1), encoded by (RRM2B and TXN2 and RRM1 and RRM2) or (RRM2B and TXN and RRM1 and RRM2). PMID 6121703, 8074691. KEGG R02024; MetaNetX MNXR104060, MNXR104064. Closed in the default model.
- thioredoxin + UDP -> dUDP + H2O + oxidized thioredoxin in the cytosol. MAR04621 (EC 1.17.4.1), encoded by (RRM2B and TXN2 and RRM1 and RRM2) or (RRM2B and TXN and RRM1 and RRM2). PMID 6121703, 8074691. KEGG R02018; MetaNetX MNXR104060, MNXR104066. Closed in the default model.
- 5-phosphoribosyl-4-carboxy-5-aminoimidazole + H+ <-> AIR + CO2 in the cytosol. MAR04804 (EC 4.1.1.21), encoded by PAICS. PMID 4772278. KEGG R04209; MetaNetX MNXR108735, MNXR95646.
- ATP + glutamine + H2O + N-formyl-GAR -> 5-phosphoribosylformylglycinamidine + ADP + glutamate + H+ + Pi in the cytosol. MAR04808 (EC 6.3.5.3), encoded by PFAS. PMID 6722784. KEGG R04463; MetaNetX MNXR103165, MNXR108904.
- 5-phosphoribosylformylglycinamidine + ATP -> ADP + AIR + 2 H+ + Pi in the cytosol. MAR04802 (EC 6.3.3.1), encoded by GART. PMID 4084560. KEGG R04208; MetaNetX MNXR103157, MNXR108734.
- 5-phosphoribosyl-4-carboxy-5-aminoimidazole + aspartate + ATP -> ADP + H+ + Pi + SAICAR in the cytosol. MAR04810 (EC 6.3.2.6), encoded by PAICS. PMID 17224163. KEGG R04591; MetaNetX MNXR103158, MNXR108987.
- AICAR + fumarate <-> SAICAR in the cytosol. MAR04812 (EC 4.3.2.2), encoded by TNRC6B or ADSL. PMID 1872474. KEGG R04559; MetaNetX MNXR108966, MNXR95494.
- 10-formyl-THF + AICAR -> FAICAR + THF in the cytosol. MAR04814 (EC 2.1.2.3), encoded by ATIC. PMID 11381136. KEGG R04560; MetaNetX MNXR95639. Closed in the default model.
- FAICAR -> H2O + IMP in the cytosol. MAR04038 (EC 3.5.4.10), encoded by ATIC. PMID 8567683, 9332377. KEGG R01127; MetaNetX MNXR100783. Closed in the default model.
- GTP + uridine -> GDP + H+ + UMP in the cytosol. MAR05301 (EC 2.7.1.48), encoded by UCK1 or UCK2 or UCKL1. Rhea 27651, 27650; KEGG R00968; MetaNetX MNXR105163. Closed in the default model.
- H2O2 + urate <-> alloxan + 2 H+ + urea in the extracellular. MAR06603 (EC 1.11.1.7), encoded by PRDX6 or EPX or PXDN or PXDNL or LPO. PMID 10600166. MetaNetX MNXR103755.
- ADP-ribose + H2O -> AMP + 2 H+ + ribose-5-phosphate in the cytosol. MAR07144 (EC 3.6.1.13, 3.6.1.53), encoded by TRPM2 or NUDT5 or ADPRM or NUDT9. KEGG R01054; MetaNetX MNXR106807, MNXR95480. Closed in the default model.
- H2O + hypoxanthine + O2 -> H2O2 + xanthine in the peroxisome. MAR08755 (EC 1.17.3.2), encoded by XDH. KEGG R01769; MetaNetX MNXR105229. Closed in the default model.
- H2O + NAD+ + xanthine -> H+ + NADH + urate in the peroxisome. MAR04648 (EC 1.17.1.4), encoded by XDH. PMID 11246119, 12632927. Rhea 16670, 16669; KEGG R02103; MetaNetX MNXR105225. Closed in the default model.
- H2O + O2 + xanthine -> H2O2 + urate in the peroxisome. MAR04650 (EC 1.17.3.2), encoded by XDH. PMID 16087479, 1643670, 16756494, 18600557, 8343533. Rhea 21133, 21132; KEGG R02107; MetaNetX MNXR105228. Closed in the default model.
- ADP + GTP -> ATP + GDP in the cytosol. MAR04016 (EC 2.7.4.6), encoded by NME1-NME2 or NME3 or NME4 or NME5 or NME7 or NME6 or NME1 or NME2. PMID 11768308. Rhea 27689, 27686; KEGG R00330; MetaNetX MNXR96119. Closed in the default model.
- ADP + GTP -> ATP + GDP in the mitochondria. MAR04018 (EC 2.7.4.6), encoded by NME1-NME2 or NME3 or NME4 or NME5 or NME7 or NME6 or NME1 or NME2. PMID 11768308. Rhea 27689, 27686; KEGG R00330; MetaNetX MNXR96119. Closed in the default model.
- ADP + ITP -> ATP + IDP in the cytosol. MAR04291 (EC 2.7.4.6), encoded by NME1-NME2 or NME3 or NME4 or NME5 or NME7 or NME6 or NME1 or NME2. PMID 11768308. Rhea 30350, 30347; KEGG R00722; MetaNetX MNXR101941. Closed in the default model.
- ADP + dATP -> ATP + dADP in the mitochondria. MAR04420 (EC 2.7.4.6), encoded by NME1-NME2 or NME3 or NME4 or NME5 or NME7 or NME6 or NME1 or NME2. PMID 11768308. Rhea 27676, 27674; KEGG R01137; MetaNetX MNXR101940.
- ADP + dGTP -> ATP + dGDP in the mitochondria. MAR04572 (EC 2.7.4.6), encoded by NME1-NME2 or NME3 or NME4 or NME5 or NME7 or NME6 or NME1 or NME2. PMID 11768308, 2546816, 2832402. Rhea 27692, 27690; KEGG R01857; MetaNetX MNXR96118.

Genes: ENTPD2, ENTPD1, ENTPD3, CANT1, ENTPD5, ENTPD8, ENTPD4, ENTPD6, GUCY1B1, GUCY1A1, GUCY2C, ADCY2, GUCY2F, ADCY7, ADCY4, GUCY2D, ADCY3, ADCY10, GUCY1A2, ADCY8, NPR2, ADCY9, ADCY1, NPR1, ADCY5, ADCY6, AK2, AK6, AK1, AK7, AK3, AK5, AK9, AK4, AK8, TAF9, ACP3, NT5C2, NT5C1A, NT5C3A, NT5C, NT5E, NT5C3B, RBAK, NT5C1B, NT5M, NT5C1B-RDH14, ADK, DCK, PDE4A, PDE8A, PDE6C, PDE4C, PDE10A, PDE8B, PDE4D, PDE1A, PDE1B, PDE11A, PDE6A, PDE6B, IL18BP, PDE5A, PDE6H, PDE3B, PDE1C, PDE6D, PDE9A, PDE7B, PDE3A, PDE4B, PDE6G, PDE2A, PDE7A, GUK1, ATIC, IMPDH1, IMPDH2, ADSS2, ADSS1, GMPS, AMPD2, AMPD1, AMPD3, APRT, ITPA, PKM, PKLR, PPAT, TNRC6B, ADSL, HPRT1, GMPR2, GMPR, ACADVL, ACOX3, ACADM, ACAD8, ACAD9, ADA2, ADA, HKDC1, HK1, HK2, HK3, GDA, XDH, PNP, DGUOK, TYMP, RRM2B, TXN2, RRM1, RRM2, TXN, GART, PAICS, PFAS, UCK1, UCK2, UCKL1, PRDX6, EPX, PXDN, PXDNL, LPO, TRPM2, NUDT5, ADPRM, NUDT9, NME1-NME2, NME3, NME4, NME5, NME7, NME6, NME1, NME2

Subsystem: Purine metabolism